Arginine and proline metabolism in an organism or community that the file does not name
Subsystem of bin95.mdl (vicru93/Community-scale-metabolic-modelling-in-AD), a genome-scale metabolic model of an organism or community that the file does not name. It holds 4 reactions.
The model file names no subsystems; reactions are grouped by the subsystem or pathway that their identifiers have in BiGG, VMH, KEGG or MetaCyc, so a group may be only a fragment of its pathway.

1. L-glutamate 5-semialdehyde dehydratase (spontaneous) (rxn02374_c0)
   L-Glutamate5-semialdehyde => H2O + H+ + 1-Pyrroline-5-carboxylate  (cytosol)
   Rhea 28237; KEGG R03314; MetaNetX MNXR99897, MNXR139188

2. L-Proline:NADP+ 5-oxidoreductase (rxn00931_c0), EC 1.5.1.2
   NADPH + 2 H+ + 1-Pyrroline-5-carboxylate => NADP + L-Proline  (cytosol)
   Rhea 14107, 14111; KEGG R01251; MetaNetX MNXR102302, MNXR139030

3. rxn05129 (rxn05129_c0)
   Phosphocreatine => Phosphate + Creatinine  (cytosol)
   KEGG R07420; MetaNetX MNXR111061

4. L-ornithine carboxy-lyase (putrescine-forming) (rxn00470_c0), EC 4.1.1.17
   Ornithine + H+ => CO2 + Putrescine  (cytosol)
   Rhea 22967, 22965; KEGG R00670; MetaNetX MNXR102209